A KEGG organism pathway
Organism: Chromobacterium subtsugae (Prokaryotes > Bacteria > Betaproteobacteria > Chromobacterium)
Derived from the reference map by orthology, which does not show that the pathway is active here.
Only part of this genome's gene assignments is listed here. (part 2 of 2)

Further reactions
- 3-Demethylubiquinol <=> Ubiquinol. S-Adenosyl-L-methionine + 3-Demethylubiquinol <=> S-Adenosyl-L-homocysteine + Ubiquinol (R12657, EC 2.1.1.64). Catalysed by 2-polyprenyl-6-hydroxyphenyl methylase / 3-demethylubiquinone-9 3-methyltransferase: ubiG.
- Anthraniloyl-CoA <=> 2-Methylquinolin-4-ol. Anthraniloyl-CoA + 2 Malonyl-CoA <=> 2-Methylquinolin-4-ol + 3 CO2 + 3 CoA (R12049, EC 2.3.1.-). Catalysed by acyl carrier protein: U6115_12270, U6115_12275.
- Indoleglycerol phosphate <=> Indole. Indoleglycerol phosphate <=> Indole + D-Glyceraldehyde 3-phosphate (R02340, EC 4.2.1.20). Catalysed by tryptophan synthase alpha chain: trpA.
- L-Methionine <=> S-Adenosyl-L-methionine. Orthophosphate + Diphosphate + S-Adenosyl-L-methionine <=> ATP + L-Methionine + H2O (R00177, EC 2.5.1.6). Catalysed by S-adenosylmethionine synthetase: metK (U6115_19910).
- O-Phospho-L-serine <=> N-[(2S)-2-Amino-2-carboxyethyl]-L-glutamate. O-Phospho-L-serine + L-Glutamate <=> N-[(2S)-2-Amino-2-carboxyethyl]-L-glutamate + Orthophosphate (R11705, EC 2.5.1.140). Catalysed by N-(2-amino-2-carboxyethyl)-L-glutamate synthase: sbnA (U6115_21355).
- L-Glutamine <=> Carbamoyl phosphate. 2 ATP + L-Glutamine + HCO3- + H2O <=> 2 ADP + Orthophosphate + L-Glutamate + Carbamoyl phosphate (R00575, EC 6.3.5.5). Catalysed by carbamoyl-phosphate synthase large subunit: carB (U6115_05255); carbamoyl-phosphate synthase small subunit: carA (U6115_05245).
- N-(L-Arginino)succinate <=> L-Arginine. N-(L-Arginino)succinate <=> Fumarate + L-Arginine (R01086, EC 4.3.2.1). Catalysed by argininosuccinate lyase: argH (U6115_00575).
- Protodeoxyviolaceinic acid <=> Protoviolaceinic acid. Protodeoxyviolaceinic acid + NADPH + Oxygen + H+ <=> Protoviolaceinic acid + NADP+ + H2O (R11134, EC 1.14.13.217). Catalysed by protodeoxyviolaceinate monooxygenase: U6115_08065.
- L-Arogenate <=> L-Phenylalanine. L-Arogenate <=> L-Phenylalanine + H2O + CO2 (R00691, EC 4.2.1.51). Catalysed by chorismate mutase / prephenate dehydratase: pheA.
- L-Glutamate + L-Cysteine => gamma-L-Glutamyl-L-cysteine. ATP + L-Glutamate + L-Cysteine <=> ADP + Orthophosphate + gamma-L-Glutamyl-L-cysteine (R00894, EC 6.3.2.2). Catalysed by glutamate---cysteine ligase: gshA (U6115_22105).
- trans,trans-Farnesyl diphosphate <=> all-trans-Octaprenyl diphosphate. trans,trans-Farnesyl diphosphate + 5 Isopentenyl diphosphate <=> all-trans-Octaprenyl diphosphate + 5 Diphosphate (R09248, EC 2.5.1.90). Catalysed by octaprenyl-diphosphate synthase: ispB (U6115_04070).
- Acetyl-CoA <=> Malonyl-CoA. ATP + Acetyl-CoA + HCO3- <=> ADP + Orthophosphate + Malonyl-CoA (R00742, EC 6.4.1.2). Catalysed by acetyl-CoA carboxylase, biotin carboxylase subunit: accC (U6115_19775); acetyl-CoA carboxylase carboxyl transferase subunit beta: accD (U6115_10455); acetyl-CoA carboxylase biotin carboxyl carrier protein: accB (U6115_19770).
- Acetate <=> Acetyl-CoA. ATP + Acetate + CoA <=> AMP + Diphosphate + Acetyl-CoA (R00235, EC 6.2.1.1). Catalysed by acetyl-CoA synthetase: acs (U6115_08005).
- Acetaldehyde <=> Acetate. Acetaldehyde + NADP+ + H2O <=> Acetate + NADPH + H+ (R00711, EC 1.2.1.-). Catalysed by aldehyde dehydrogenase: adh (U6115_01945).
- Malonyl-CoA <=> Dodecanoyl-[acyl-carrier protein]. Malonyl-CoA + Acetyl-CoA <=> Dodecanoyl-[acyl-carrier protein] (R11671). Catalysed by enoyl-[acyl-carrier protein] reductase I: fabI (U6115_05690), fabI (U6115_17050).
- Pyruvate <=> Phosphoenolpyruvate. ATP + Pyruvate <=> ADP + Phosphoenolpyruvate (R00200, EC 2.7.1.40). Catalysed by pyruvate kinase: pyk (U6115_01355).
- Pyruvate <=> Acetyl-CoA. Pyruvate + CoA + NAD+ <=> Acetyl-CoA + CO2 + NADH + H+ (R00209, EC 1.2.1.104). Catalysed by pyruvate dehydrogenase E1 component: aceE (U6115_02510); pyruvate dehydrogenase E2 component (dihydrolipoyllysine-residue acetyltransferase): aceF (U6115_02515).
- L-Tyrosine <=> 3-(4-Hydroxyphenyl)pyruvate. L-Tyrosine + H2O + Oxygen <=> 3-(4-Hydroxyphenyl)pyruvate + Ammonia + Hydrogen peroxide (R00729, EC 1.4.3.2). Catalysed by L-amino-acid oxidase: U6115_13040.
- Dimethylallyl diphosphate <=> tRNA containing 6-isopentenyladenosine. Dimethylallyl diphosphate + tRNA adenine <=> Diphosphate + tRNA containing 6-isopentenyladenosine (R01122, EC 2.5.1.75). Catalysed by tRNA dimethylallyltransferase: miaA (U6115_07490).
- 2-Oxoglutarate <=> Succinyl-CoA. 2-Oxoglutarate + CoA + NAD+ <=> Succinyl-CoA + CO2 + NADH + H+ (R08549, EC 1.2.1.105). Catalysed by 2-oxoglutarate dehydrogenase E2 component (dihydrolipoamide succinyltransferase): odhB (U6115_19295).
- L-Glutamate <=> 2-Oxoglutarate. 2 L-Glutamate + NADP+ <=> L-Glutamine + 2-Oxoglutarate + NADPH + H+ (R00114, EC 1.4.1.13). Catalysed by glutamate synthase (NADPH) large chain: gltB (U6115_20775).
- L-Glutamate <=> L-Glutamyl 5-phosphate. ATP + L-Glutamate <=> ADP + L-Glutamyl 5-phosphate (R00239, EC 2.7.2.11). Catalysed by glutamate 5-kinase: proB (U6115_21765).
- L-Glutamate <=> N-Acetyl-L-glutamate. Acetyl-CoA + L-Glutamate <=> CoA + N-Acetyl-L-glutamate (R00259, EC 2.3.1.1). Catalysed by amino-acid N-acetyltransferase: argA (U6115_07670).
- N-Acetyl-L-glutamate <=> N-Acetyl-L-glutamate 5-phosphate. ATP + N-Acetyl-L-glutamate <=> ADP + N-Acetyl-L-glutamate 5-phosphate (R02649, EC 2.7.2.8). Catalysed by acetylglutamate kinase: argB (U6115_04700).
- Uroporphyrinogen I <=> Coproporphyrinogen I. Uroporphyrinogen I <=> Coproporphyrinogen I + 4 CO2 (R04972, EC 4.1.1.37). Catalysed by uroporphyrinogen decarboxylase: hemE.
- Coproporphyrinogen III <=> Coproporphyrin III. Coproporphyrinogen III + 3 Oxygen <=> Coproporphyrin III + 3 Hydrogen peroxide (R04178, EC 1.3.3.15). Catalysed by protoporphyrinogen/coproporphyrinogen III oxidase: hemG.
- 3-Phospho-D-glycerate <=> 3-Phosphonooxypyruvate. 3-Phospho-D-glycerate + NAD+ <=> 3-Phosphonooxypyruvate + NADH + H+ (R01513, EC 1.1.1.95). Catalysed by D-3-phosphoglycerate dehydrogenase / 2-oxoglutarate reductase: U6115_21875.
- L-Serine <=> Pyruvate. L-Serine <=> Pyruvate + Ammonia (R00220, EC 4.3.1.19). Catalysed by threonine dehydratase: ilvA (U6115_08935).
- L-Serine <=> O-Phospho-L-serine. O-Phospho-L-serine + H2O <=> L-Serine + Orthophosphate (R00582, EC 3.1.3.3). Catalysed by phosphoserine phosphatase: serB (U6115_06810).
- O-Phospho-L-serine <=> 3-Phosphonooxypyruvate. O-Phospho-L-serine + 2-Oxoglutarate <=> 3-Phosphonooxypyruvate + L-Glutamate (R04173, EC 2.6.1.52). Catalysed by phosphoserine aminotransferase: serC (U6115_12935).
- L-Cystathionine <=> L-Cysteine. L-Cystathionine + H2O <=> L-Cysteine + Ammonia + 2-Oxobutanoate (R01001, EC 4.4.1.1). Catalysed by cystathionine gamma-lyase: U6115_20830.
- L-Homocysteine <=> L-Methionine. 5-Methyltetrahydrofolate + L-Homocysteine <=> Tetrahydrofolate + L-Methionine (R00946, EC 2.1.1.13). Catalysed by 5-methyltetrahydrofolate--homocysteine methyltransferase: metH (U6115_01160).
- 2-(2'-Methylthio)ethylmalic acid <=> 3-(2'-Methylthio)ethylmalic acid (R08620, EC 4.2.1.170). Catalysed by 3-isopropylmalate/(R)-2-methylmalate dehydratase large subunit: leuC.
- L-Homocysteine <=> L-Methionine. 5-Methyltetrahydropteroyltri-L-glutamate + L-Homocysteine <=> Tetrahydropteroyltri-L-glutamate + L-Methionine (R04405, EC 2.1.1.14). Catalysed by 5-methyltetrahydropteroyltriglutamate--homocysteine methyltransferase: metE (U6115_06370).
- 2-Phospho-D-glycerate <=> Phosphoenolpyruvate. 2-Phospho-D-glycerate <=> Phosphoenolpyruvate + H2O (R00658, EC 4.2.1.11). Catalysed by enolase 1/2/3: eno (U6115_07150).
- 2-Phospho-D-glycerate <=> 3-Phospho-D-glycerate (R01518, EC 5.4.2.12). Catalysed by 2,3-bisphosphoglycerate-independent phosphoglycerate mutase: gpmI (U6115_07685).
- Ammonia <=> L-Glutamine. L-Glutamine + H2O <=> L-Glutamate + Ammonia (R00256, EC 6.3.5.5). Catalysed by carbamoyl-phosphate synthase large subunit: carB; carbamoyl-phosphate synthase small subunit: carA.
- L-Proline <=> (S)-1-Pyrroline-5-carboxylate. L-Proline + NAD+ <=> (S)-1-Pyrroline-5-carboxylate + NADH + H+ (R01248, EC 1.5.1.2). Catalysed by pyrroline-5-carboxylate reductase: proC (U6115_00685).
- L-Proline <=> (S)-1-Pyrroline-5-carboxylate. L-Proline + NADP+ <=> (S)-1-Pyrroline-5-carboxylate + NADPH + H+ (R01251, EC 1.5.1.2). Catalysed by pyrroline-5-carboxylate reductase: proC.
- L-Proline <=> (S)-1-Pyrroline-5-carboxylate. L-Proline + Quinone <=> (S)-1-Pyrroline-5-carboxylate + Hydroquinone (R01253, EC 1.5.5.2). Catalysed by RHH-type transcriptional regulator, proline utilization regulon repressor / proline dehydrogenase / delta 1-pyrroline-5-carboxylate dehydrogenase: putA (U6115_17235).
- ATP + Glycerol <=> ADP + sn-Glycerol 3-phosphate (R00847, EC 2.7.1.30). Catalysed by glycerol kinase: glpK (U6115_01365).
- Phosphatidate <=> CDP-diacylglycerol. CDP-diacylglycerol + H2O <=> CMP + Phosphatidate (R01797, EC 3.6.1.26). Catalysed by CDP-diacylglycerol pyrophosphatase: U6115_22315.
- CDP-diacylglycerol <=> Phosphatidylserine. CDP-diacylglycerol + L-Serine <=> CMP + Phosphatidylserine (R01800, EC 2.7.8.8). Catalysed by CDP-diacylglycerol---serine O-phosphatidyltransferase: pssA (U6115_19055).
- Phosphatidylserine <=> Phosphatidylethanolamine. Phosphatidylserine <=> Phosphatidylethanolamine + CO2 (R02055, EC 4.1.1.65). Catalysed by phosphatidylserine decarboxylase: asd (U6115_02870).
- Phosphatidylethanolamine <=> Phosphatidyl-N-methylethanolamine. S-Adenosyl-L-methionine + Phosphatidylethanolamine <=> S-Adenosyl-L-homocysteine + Phosphatidyl-N-methylethanolamine (R02056, EC 2.1.1.17). Catalysed by phosphatidylethanolamine/phosphatidyl-N-methylethanolamine N-methyltransferase: U6115_22625.
- Phosphatidyl-N-methylethanolamine <=> Phosphatidyl-N-dimethylethanolamine. S-Adenosyl-L-methionine + Phosphatidyl-N-methylethanolamine <=> S-Adenosyl-L-homocysteine + Phosphatidyl-N-dimethylethanolamine (R03424, EC 2.1.1.71). Catalysed by phosphatidylethanolamine/phosphatidyl-N-methylethanolamine N-methyltransferase: U6115_22625.
- Phosphatidyl-N-dimethylethanolamine <=> Phosphatidylcholine. S-Adenosyl-L-methionine + Phosphatidyl-N-dimethylethanolamine <=> S-Adenosyl-L-homocysteine + Phosphatidylcholine (R01320, EC 2.1.1.71). Catalysed by phosphatidylethanolamine/phosphatidyl-N-methylethanolamine N-methyltransferase: U6115_22625.
- ADP <=> ATP. ATP + NDP <=> ADP + Nucleoside triphosphate (R00331, EC 2.7.4.6). Catalysed by nucleoside-diphosphate kinase: ndk (U6115_06630).
- L-Ornithine <=> L-Glutamate 5-semialdehyde. L-Ornithine + 2-Oxoglutarate <=> L-Glutamate 5-semialdehyde + L-Glutamate (R00667, EC 2.6.1.13). Catalysed by ornithine--oxo-acid transaminase: U6115_08095.
- N-Acetyl-L-glutamate 5-semialdehyde <=> N-Acetyl-L-glutamate 5-phosphate. N-Acetyl-L-glutamate 5-semialdehyde + Orthophosphate + NADP+ <=> N-Acetyl-L-glutamate 5-phosphate + NADPH + H+ (R03443, EC 1.2.1.38). Catalysed by N-acetyl-gamma-glutamyl-phosphate reductase: argC (U6115_05920).
- sn-Glycerol 3-phosphate <=> Glycerone phosphate. sn-Glycerol 3-phosphate + NAD+ <=> Glycerone phosphate + NADH + H+ (R00842, EC 1.1.1.94). Catalysed by glycerol-3-phosphate dehydrogenase (NAD(P)+): U6115_18970.
- sn-Glycerol 3-phosphate <=> Glycerone phosphate. sn-Glycerol 3-phosphate + NADP+ <=> Glycerone phosphate + NADPH + H+ (R00844, EC 1.1.1.94). Catalysed by glycerol-3-phosphate dehydrogenase (NAD(P)+): U6115_18970.
- sn-Glycerol 3-phosphate <=> Glycerone phosphate. sn-Glycerol 3-phosphate + FAD <=> Glycerone phosphate + FADH2 (R00848, EC 1.1.5.3). Catalysed by glycerol-3-phosphate dehydrogenase: glpD (U6115_01375).
- D-Ribulose 5-phosphate <=> D-Xylulose 5-phosphate (R01529, EC 5.1.3.1). Catalysed by ribulose-phosphate 3-epimerase: rpe (U6115_10960).
- D-Fructose 1,6-bisphosphate <=> Glycerone phosphate + D-Glyceraldehyde 3-phosphate (R01068, EC 4.1.2.13). Catalysed by fructose-bisphosphate aldolase, class II: fba (U6115_00635).
- D-Glyceraldehyde 3-phosphate <=> Glycerone phosphate (R01015, EC 5.3.1.1). Catalysed by triosephosphate isomerase (TIM): tpiA (U6115_20015).
- D-Glyceraldehyde 3-phosphate <=> 3-Phospho-D-glyceroyl phosphate. D-Glyceraldehyde 3-phosphate + Orthophosphate + NAD+ <=> 3-Phospho-D-glyceroyl phosphate + NADH + H+ (R01061, EC 1.2.1.12). Catalysed by glyceraldehyde 3-phosphate dehydrogenase (phosphorylating): gap (U6115_00615), gap (U6115_02725).
- D-Ribose 5-phosphate <=> D-Ribulose 5-phosphate (R01056, EC 5.3.1.6). Catalysed by ribose 5-phosphate isomerase A: rpiA (U6115_18480).
- D-Fructose 6-phosphate <=> D-Fructose 1,6-bisphosphate. D-Fructose 1,6-bisphosphate + H2O <=> D-Fructose 6-phosphate + Orthophosphate (R00762, EC 3.1.3.11). Catalysed by fructose-1,6-bisphosphatase I: U6115_12850.
- 2-Oxoadipate <=> Glutaryl-CoA. 2-Oxoadipate + CoA + NAD+ <=> Glutaryl-CoA + CO2 + NADH + H+ (R01933, EC 1.2.1.-). Catalysed by 2-oxoglutarate dehydrogenase E2 component (dihydrolipoamide succinyltransferase): odhB.
- Glutaryl-CoA <=> Crotonoyl-CoA. Glutaryl-CoA + Electron-transferring flavoprotein <=> Crotonoyl-CoA + Reduced electron-transferring flavoprotein + CO2 (R02488, EC 1.3.8.6). Catalysed by glutaryl-CoA dehydrogenase: U6115_04715.
- Indole <=> L-Tryptophan. L-Serine + Indole <=> L-Tryptophan + H2O (R00674, EC 4.2.1.20). Catalysed by tryptophan synthase alpha chain: trpA.
- L-Arginine <=> L-Citrulline. L-Arginine + H2O <=> L-Citrulline + Ammonia (R00552, EC 3.5.3.6). Catalysed by arginine deiminase: U6115_05365.
- L-Arginine <=> Agmatine. L-Arginine <=> Agmatine + CO2 (R00566, EC 4.1.1.19). Catalysed by arginine decarboxylase: speA (U6115_10050).
- Agmatine <=> N-Carbamoylputrescine. Agmatine + H2O <=> N-Carbamoylputrescine + Ammonia (R01416, EC 3.5.3.12). Catalysed by agmatine deiminase: U6115_17665.
- (S)-Malate <=> Fumarate. (S)-Malate <=> Fumarate + H2O (R01082, EC 4.2.1.2). Catalysed by fumarate hydratase, class II: fumC (U6115_18650).
- alpha-D-Glucose 6-phosphate <=> beta-D-Glucose 6-phosphate (R02739, EC 5.1.3.15, 5.3.1.9). Catalysed by glucose-6-phosphate 1-epimerase: U6115_01600; glucose-6-phosphate isomerase: pgi (U6115_01020), pgi (U6115_13525).
- beta-D-Glucose 6-phosphate <=> D-Glucono-1,5-lactone 6-phosphate. beta-D-Glucose 6-phosphate + NADP+ <=> D-Glucono-1,5-lactone 6-phosphate + NADPH + H+ (R02736, EC 1.1.1.363, 1.1.1.49). Catalysed by glucose-6-phosphate 1-dehydrogenase: zwf (U6115_01040).
- D-Glucono-1,5-lactone 6-phosphate <=> 6-Phospho-D-gluconate. D-Glucono-1,5-lactone 6-phosphate + H2O <=> 6-Phospho-D-gluconate (R02035, EC 3.1.1.31). Catalysed by 6-phosphogluconolactonase: pgl (U6115_01035).
- beta-D-Glucose 6-phosphate <=> D-Glucono-1,5-lactone 6-phosphate. beta-D-Glucose 6-phosphate + NAD+ <=> D-Glucono-1,5-lactone 6-phosphate + NADH + H+ (R10907, EC 1.1.1.363). Catalysed by glucose-6-phosphate 1-dehydrogenase: zwf.
- alpha-D-Glucose 6-phosphate <=> beta-D-Fructose 6-phosphate (R02740, EC 5.3.1.9). Catalysed by glucose-6-phosphate isomerase: pgi.
- alpha-D-Glucose 6-phosphate <=> D-Fructose 6-phosphate (R13199, EC 5.3.1.9). Catalysed by glucose-6-phosphate isomerase: pgi.
- D-Glucose 6-phosphate <=> D-Glucose. ATP + D-Glucose <=> ADP + D-Glucose 6-phosphate (R00299, EC 2.7.1.2). Catalysed by glucokinase: U6115_01030.
- D-Glucose 6-phosphate <=> D-Fructose 6-phosphate (R00771, EC 5.3.1.9). Catalysed by glucose-6-phosphate isomerase: pgi.
- Succinate <=> Succinyl-CoA. ATP + Succinate + CoA <=> ADP + Orthophosphate + Succinyl-CoA (R00405, EC 6.2.1.5). Catalysed by succinyl-CoA synthetase alpha subunit: sucD (U6115_19275); succinyl-CoA synthetase beta subunit: sucC (U6115_19280).
- Succinate <=> Fumarate. Quinone + Succinate <=> Hydroquinone + Fumarate (R02164, EC 1.3.5.1). Catalysed by succinate dehydrogenase flavoprotein subunit: sdhA (U6115_19320); succinate dehydrogenase iron-sulfur subunit: U6115_19315; succinate dehydrogenase membrane anchor subunit: sdhD (U6115_19325); succinate dehydrogenase flavoprotein subunit: frdA (U6115_07595); succinate dehydrogenase subunit C: U6115_07605; succinate dehydrogenase subunit D: frdD (U6115_07610).
- L-Threonine <=> Glycine. L-Threonine <=> Glycine + Acetaldehyde (R00751, EC 4.1.2.48). Catalysed by threonine aldolase: ltaE (U6115_22285).
- L-Threonine <=> 2-Oxobutanoate. L-Threonine <=> 2-Oxobutanoate + Ammonia (R00996, EC 4.3.1.19). Catalysed by threonine dehydratase: ilvA.
- Protodeoxyviolaceinic acid <=> Protoviolaceinic acid. Protodeoxyviolaceinic acid + NADH + H+ + Oxygen <=> Protoviolaceinic acid + NAD+ + H2O (R11158, EC 1.14.13.217). Catalysed by protodeoxyviolaceinate monooxygenase: U6115_08065.
- Penicillin <=> 6-Aminopenicillanate. Penicillin + H2O <=> Carboxylate + 6-Aminopenicillanate (R02170, EC 3.5.1.11). Catalysed by penicillin V amidase: U6115_18435.
- Penicillin <=> Penicilloic acid. Penicillin + H2O <=> Penicilloic acid (R06363, EC 3.5.2.6). Catalysed by beta-lactamase class A: bla (U6115_01640).
- Fe-coproporphyrin III <=> Coproporphyrin III. Fe-coproporphyrin III + 2 H+ <=> Coproporphyrin III + Fe2+ (R11329, EC 4.99.1.9). Catalysed by protoporphyrin/coproporphyrin ferrochelatase: hemH.
- IMP <=> 1-(5'-Phosphoribosyl)-5-formamido-4-imidazolecarboxamide. IMP + H2O <=> 1-(5'-Phosphoribosyl)-5-formamido-4-imidazolecarboxamide (R01127, EC 3.5.4.10). Catalysed by phosphoribosylaminoimidazolecarboxamide formyltransferase / IMP cyclohydrolase: purH (U6115_02665).
- Xanthosine 5'-phosphate <=> Xanthosine. Xanthosine 5'-phosphate + H2O <=> Xanthosine + Orthophosphate (R02719, EC 3.1.3.5). Catalysed by 5'-nucleotidase: U6115_08195; 5'/3'-nucleotidase: surE (U6115_06000); 5'-nucleotidase / UDP-sugar diphosphatase: ushA (U6115_16125).
- Xanthosine <=> Xanthine. Xanthosine + Orthophosphate <=> Xanthine + alpha-D-Ribose 1-phosphate (R02297, EC 2.4.2.1). Catalysed by purine-nucleoside phosphorylase: deoD (U6115_05905).
- Sulfate <=> Adenylyl sulfate. ATP + Sulfate <=> Diphosphate + Adenylyl sulfate (R00529, EC 2.7.7.4). Catalysed by sulfate adenylyltransferase subunit 1: cysN (U6115_12900); sulfate adenylyltransferase subunit 2: cysD (U6115_12905).
- Ethanol <=> Acetaldehyde. Ethanol + NAD+ <=> Acetaldehyde + NADH + H+ (R00754, EC 1.1.1.1). Catalysed by S-(hydroxymethyl)glutathione dehydrogenase / alcohol dehydrogenase: U6115_03515; acetaldehyde dehydrogenase / alcohol dehydrogenase: adhE (U6115_18930).
- 5-Phosphoribosylamine <=> 5-Phospho-alpha-D-ribose 1-diphosphate. 5-Phosphoribosylamine + Diphosphate + L-Glutamate <=> L-Glutamine + 5-Phospho-alpha-D-ribose 1-diphosphate + H2O (R01072, EC 2.4.2.14). Catalysed by amidophosphoribosyltransferase: purF (U6115_12735).
- beta-D-Glucose <=> beta-D-Glucose 6-phosphate. ATP + beta-D-Glucose <=> ADP + beta-D-Glucose 6-phosphate (R01600, EC 2.7.1.2). Catalysed by glucokinase: U6115_01030.
- Apo-[acyl-carrier protein] <=> Acyl-carrier protein. CoA + Apo-[acyl-carrier protein] <=> Adenosine 3',5'-bisphosphate + Acyl-carrier protein (R01625, EC 2.7.8.7). Catalysed by holo-[acyl-carrier protein] synthase: acpS (U6115_14515).
- alpha-D-Glucose <=> alpha-D-Glucose 6-phosphate. ATP + alpha-D-Glucose <=> ADP + alpha-D-Glucose 6-phosphate (R01786, EC 2.7.1.2). Catalysed by glucokinase: U6115_01030.
- 5-Phosphoribosylamine <=> 5'-Phosphoribosylglycinamide. ATP + 5-Phosphoribosylamine + Glycine <=> ADP + Orthophosphate + 5'-Phosphoribosylglycinamide (R04144, EC 6.3.4.13). Catalysed by phosphoribosylamine---glycine ligase: purD (U6115_02670).
- 5'-Phosphoribosylglycinamide <=> 5'-Phosphoribosyl-N-formylglycinamide. 10-Formyltetrahydrofolate + 5'-Phosphoribosylglycinamide <=> Tetrahydrofolate + 5'-Phosphoribosyl-N-formylglycinamide (R04325, EC 2.1.2.2). Catalysed by phosphoribosylglycinamide formyltransferase 1: purN (U6115_06300).
- 5'-Phosphoribosyl-N-formylglycinamide <=> 2-(Formamido)-N1-(5'-phosphoribosyl)acetamidine. ATP + 5'-Phosphoribosyl-N-formylglycinamide + L-Glutamine + H2O <=> ADP + Orthophosphate + 2-(Formamido)-N1-(5'-phosphoribosyl)acetamidine + L-Glutamate (R04463, EC 6.3.5.3). Catalysed by phosphoribosylformylglycinamidine synthase: purL (U6115_11030).
- 2-(Formamido)-N1-(5'-phosphoribosyl)acetamidine <=> Aminoimidazole ribotide. ATP + 2-(Formamido)-N1-(5'-phosphoribosyl)acetamidine <=> ADP + Orthophosphate + Aminoimidazole ribotide (R04208, EC 6.3.3.1). Catalysed by phosphoribosylformylglycinamidine cyclo-ligase: purM (U6115_06305).
- Aminoimidazole ribotide <=> 5-Carboxyamino-1-(5-phospho-D-ribosyl)imidazole. ATP + Aminoimidazole ribotide + HCO3- <=> ADP + Orthophosphate + 5-Carboxyamino-1-(5-phospho-D-ribosyl)imidazole (R07404, EC 6.3.4.18). Catalysed by 5-(carboxyamino)imidazole ribonucleotide synthase: U6115_00775.
- 1-(5'-Phosphoribosyl)-5-amino-4-(N-succinocarboxamide)-imidazole <=> 1-(5'-Phosphoribosyl)-5-amino-4-imidazolecarboxamide. 1-(5'-Phosphoribosyl)-5-amino-4-(N-succinocarboxamide)-imidazole <=> Fumarate + 1-(5'-Phosphoribosyl)-5-amino-4-imidazolecarboxamide (R04559, EC 4.3.2.2). Catalysed by adenylosuccinate lyase: purB (U6115_05090).
- 1-(5'-Phosphoribosyl)-5-amino-4-imidazolecarboxamide <=> 1-(5'-Phosphoribosyl)-5-formamido-4-imidazolecarboxamide. 10-Formyltetrahydrofolate + 1-(5'-Phosphoribosyl)-5-amino-4-imidazolecarboxamide <=> Tetrahydrofolate + 1-(5'-Phosphoribosyl)-5-formamido-4-imidazolecarboxamide (R04560, EC 2.1.2.3). Catalysed by phosphoribosylaminoimidazolecarboxamide formyltransferase / IMP cyclohydrolase: purH.
- 2-Octaprenyl-3-methyl-5-hydroxy-6-methoxy-1,4-benzoquinone <=> Ubiquinone-8. 2-Octaprenyl-3-methyl-5-hydroxy-6-methoxy-1,4-benzoquinone + S-Adenosyl-L-methionine <=> Ubiquinone-8 + S-Adenosyl-L-homocysteine (R05614, EC 2.1.1.64). Catalysed by 2-polyprenyl-6-hydroxyphenyl methylase / 3-demethylubiquinone-9 3-methyltransferase: ubiG.
- UDP-glucose <=> D-Glucose 1-phosphate. UTP + D-Glucose 1-phosphate <=> Diphosphate + UDP-glucose (R00289, EC 2.7.7.9). Catalysed by UTP--glucose-1-phosphate uridylyltransferase: galU (U6115_04805).

Other genes on the map
- plsX (U6115_07355): phosphate acyltransferase [K03621; EC 2.3.1.274]

The pathway described above: Biosynthesis of secondary metabolites - Chromobacterium subtsugae
KEGG pathway csut01110

Modules complete in this genome
- Valine/isoleucine biosynthesis, pyruvate => valine / 2-oxobutanoate => isoleucine (M00019)
- Cysteine biosynthesis, serine => cysteine (M00021)
- Shikimate pathway, phosphoenolpyruvate + erythrose-4P => chorismate (M00022)
- Tryptophan biosynthesis, chorismate => tryptophan (M00023)
- Phenylalanine biosynthesis, chorismate => phenylpyruvate => phenylalanine (M00024)
- Histidine biosynthesis, PRPP => histidine (M00026)
- Glyoxylate cycle (M00012)
- Ubiquinone biosynthesis, prokaryotes, chorismate (+ polyprenyl-PP) => ubiquinol (M00117)
- Heme biosynthesis, plants and bacteria, glutamate => heme (M00121)
- Leucine biosynthesis, 2-oxoisovalerate => 2-oxoisocaproate (M00432)
- dTDP-L-Rha biosynthesis, Glc-1P => dTDP-L-Rha (M00793)
